Path2Models BMID000000141644: Toluene degradation
Organism: Chlamydophila pecorum (strain ATCC VR-628 / E58)
1 reaction and 1 gene.
The model assigns no subsystems; reactions are grouped by the KEGG pathway of their KEGG reaction, so a group may be only a fragment of its pathway. Arrows are two-way because the pipeline did not curate directions.

- H2O + 3-phenylphenol + NADP(+) <-> H(+) + dioxygen + NADPH + toluene in the intracellular. Toluene,NADPH:oxogen oxidoreductase (3-hydroxylating) (EC 1.14.13.-), encoded by G5S_0255.